C5-Branched dibasic acid metabolism - Candidatus Karelsulcia muelleri BGSS
KEGG pathway smub00660
Organism: Candidatus Karelsulcia muelleri BGSS (Prokaryotes > Bacteria > Bacteroidota > Karelsulcia)
Genes are placed on KEGG's reference pathway by orthology. The organism may not use every step.
Class: Metabolism > Carbohydrate metabolism

## Isoleucine biosynthesis, pyruvate => 2-oxobutanoate (module M00535, partly present)
1. Pyruvate => (R)-2-Methylmalate. Reaction R07399. No gene is listed for this step.
2. (R)-2-Methylmalate <=> 2-Methylmaleate. (R)-2-Methylmalate <=> 2-Methylmaleate + H2O (R03896, EC 4.2.1.35). Catalysed by 3-isopropylmalate/(R)-2-methylmalate dehydratase large subunit: IM46_076; 3-isopropylmalate/(R)-2-methylmalate dehydratase small subunit: IM46_074.
3. 2-Methylmaleate <=> D-erythro-3-Methylmalate. 2-Methylmaleate + H2O <=> D-erythro-3-Methylmalate (R03898, EC 4.2.1.35). Catalysed by 3-isopropylmalate/(R)-2-methylmalate dehydratase large subunit: IM46_076; 3-isopropylmalate/(R)-2-methylmalate dehydratase small subunit: IM46_074.
4. D-erythro-3-Methylmalate <=> 2-Oxobutanoate. 2-Oxobutanoate + CO2 + NADH + H+ <=> D-erythro-3-Methylmalate + NAD+ (R00994, EC 1.1.1.85). Catalysed by 3-isopropylmalate dehydrogenase: IM46_072.

## Further reactions
* Pyruvate => (S)-2-Acetolactate. (S)-2-Acetolactate + CO2 <=> 2 Pyruvate (R00226, EC 2.2.1.6). Catalysed by acetolactate synthase I/II/III large subunit: IM46_485.
* Itaconate <=> Itaconyl-CoA. ATP + Itaconate + CoA <=> ADP + Orthophosphate + Itaconyl-CoA (R02404, EC 6.2.1.5). Catalysed by succinyl-CoA synthetase alpha subunit: IM46_279; succinyl-CoA synthetase beta subunit: IM46_142.
